One subsystem of filtered-Reactions.tbl (DriesClose/Validation-PaRMMoSaHN), a genome-scale metabolic model of an organism or community that the file does not name: 14 reactions and 2 genes.

- H+ + NADH + But-2-enoyl-[acyl-carrier protein] => NAD + Butyryl-ACP in the cytosol. Butyryl-[acyl-carrier protein]:malonyl-CoA C-acyltransferase(decarboxylating, oxoacyl- and enoyl-reducing) (EC 1.3.1.9), encoded by HFBJIN_05815 or HFBJIN_05820. KEGG R04429; MetaNetX MNXR108883.
- H+ + NADH + (2E)-Tetradecenoyl-[acp] => NAD + Myristoyl-ACP in the cytosol. Tetradecanoyl-[acyl-carrier protein]:malonyl-CoA C-acyltransferase(decarboxylating, oxoacyl- and enoyl-reducing) (EC 1.3.1.9), encoded by HFBJIN_05815 or HFBJIN_05820. KEGG R04966; MetaNetX MNXR109255.
- H+ + NADH + (2E)-Dodecenoyl-[acp] => NAD + Dodecanoyl-ACP in the cytosol. Dodecanoyl-[acyl-carrier protein]:malonyl-CoA C-acyltransferase(decarboxylating, oxoacyl- and enoyl-reducing) (EC 1.3.1.9), encoded by HFBJIN_05815 or HFBJIN_05820. KEGG R04724; MetaNetX MNXR109080.
- H+ + NADH + (2E)-Octenoyl-[acp] => NAD + Octanoyl-ACP in the cytosol. Octanoyl-[acyl-carrier protein]:malonyl-CoA C-acyltransferase(decarboxylating, oxoacyl- and enoyl-reducing) (EC 1.3.1.9), encoded by HFBJIN_05815 or HFBJIN_05820. KEGG R04958; MetaNetX MNXR109249.
- H+ + NADH + (2E)-Hexenoyl-[acp] => NAD + Hexanoyl-ACP in the cytosol. Hexanoyl-[acyl-carrier protein]:malonyl-CoA C-acyltransferase(decarboxylating, oxoacyl- and enoyl-reducing) (EC 1.3.1.9), encoded by HFBJIN_05815 or HFBJIN_05820. KEGG R04955; MetaNetX MNXR109246.
- H+ + NADH + (2E)-Decenoyl-[acp] => NAD + Decanoyl-ACP in the cytosol. Decanoyl-[acyl-carrier protein]:malonyl-CoA C-acyltransferase(decarboxylating, oxoacyl- and enoyl-reducing) (EC 1.3.1.9), encoded by HFBJIN_05815 or HFBJIN_05820. KEGG R04961; MetaNetX MNXR109252.
- H+ + NADH + (2E)-Hexadecenoyl-[acp] => NAD + hexadecanoyl-acp in the cytosol. Hexadecanoyl-[acyl-carrier protein]:malonyl-CoA C-acyltransferase(decarboxylating, oxoacyl- and enoyl-reducing) (EC 1.3.1.9), encoded by HFBJIN_05815 or HFBJIN_05820. KEGG R04969; MetaNetX MNXR109258.
- H+ + NADH + trans-2,3-Dehydroacyl-[acyl-carrier protein] => NAD + Acyl-[acyl-carrier protein] in the cytosol. acyl-[acyl-carrier-protein]:NAD+ oxidoreductase (EC 1.3.1.9), encoded by HFBJIN_05815. KEGG R01403; MetaNetX MNXR106970.
- H+ + NADH + (2E)-Octadecenoyl-[acp] => NAD + Stearoyl-[acyl-carrier protein] in the cytosol. rxn07579 (EC 1.3.1.9), encoded by HFBJIN_05815. KEGG R07765; MetaNetX MNXR111353.
- H+ + NADH + trans-3-cis-5-dodecenoyl-[acyl-carrier protein] <=> NAD + cis-dodec-5-enoyl-[acyl-carrier protein] in the cytosol. enoyl-[acyl-carrier-protein] reductase (NADH) (n-C12:1) (EC 1.3.1.9), encoded by HFBJIN_05815.
- H+ + NADH + trans-3-cis-7-myristoleoyl-[acyl-carrier protein] <=> NAD + Tetradecenoyl-ACP in the cytosol. enoyl-[acyl-carrier-protein] reductase (NADH) (n-C14:1) (EC 1.3.1.9), encoded by HFBJIN_05815.
- H+ + NADH + (2E)-Hexadecenoyl-[acp] => NAD + Palmitoyl-ACP in the cytosol. trans hexadecenoyl-[acp] reductase (EC 1.3.1.9), encoded by HFBJIN_05815.
- H+ + NADH + trans-3-cis-9-palmitoleoyl-[acyl-carrier protein] <=> NAD + Hexadecenoyl-ACP in the cytosol. enoyl-[acyl-carrier-protein] reductase (NADH) (n-C16:1) (EC 1.3.1.9), encoded by HFBJIN_05815.
- H+ + NADH + trans-3-cis-11-vacceoyl-[acyl-carrier protein] <=> NAD + Octadecenoyl-ACP in the cytosol. enoyl-[acyl-carrier-protein] reductase (NADH) (n-C18:1) (EC 1.3.1.9), encoded by HFBJIN_05815.

Genes: HFBJIN_05815, HFBJIN_05820

Subsystem: 8-amino-7-oxononanoate biosynthesis IV